Nonribosomal peptide structures - Bacillus thuringiensis HD-771
KEGG pathway bti01054
Organism: Bacillus thuringiensis HD-771 (Prokaryotes > Bacteria > Bacilli > Bacillus)
The steps and any description are KEGG's general ones. This genome's genes are matched to them by orthology.
Class: Metabolism > Metabolism of terpenoids and polyketides

[Genes]
BTG_06565: aspartate racemase [K01779; EC 5.1.1.13]
